One subsystem of Path2Models BMID000000142003, a genome-scale metabolic model of Ehrlichia canis (strain Jake): 3 reactions and 3 genes.
The model assigns no subsystems; reactions are grouped by the KEGG pathway of their KEGG reaction, so a group may be only a fragment of its pathway. Arrows are two-way because the pipeline did not curate directions.

1. Hydrogen selenide:NADP+ oxidoreductase, EC 1.8.1.2, 1.8.1.9
   2 H(+) + 3 H2O + 3 NADP(+) + hydrogen selenide <-> 5 H(+) + selenous acid + 3 NADPH  (intracellular)
   Genes: Ecaj_0331 or Ecaj_0391

2. Selenomethionine:tRNAMet ligase (AMP-forming), EC 6.1.1.10
   diphosphate(3-) + AMP + Sem-tRNA(Met) <-> L-selenomethionine + ATP + tRNA(Met)  (intracellular)
   Genes: Ecaj_0807

3. methaneselenol:NADP+ oxidoreductase, EC 1.8.1.9
   2 H2O + 2 NADP(+) + methylselenol <-> 2 H(+) + Methylselenic acid + 2 NADPH  (intracellular)
   Genes: Ecaj_0331 or Ecaj_0391

Genes: Ecaj_0331, Ecaj_0391, Ecaj_0807

Subsystem: Selenocompound metabolism